# Nitrogen cycle - Acidihalobacter aeolianus
KEGG pathway aaeo01310
Organism: Acidihalobacter aeolianus (Prokaryotes > Bacteria > other Gammaproteobacteria > Acidihalobacter)
Projected from a reference pathway through KEGG orthologs, so not all of it need apply to this organism.
Class: Pathway map

Assimilatory nitrate reduction, nitrate => ammonia (module M00531, complete in this genome)
(1) Nitrate => Nitrite. Nitrite + Acceptor + H2O <=> Nitrate + Reduced acceptor (R00798, EC 1.7.99.-). Catalysed by assimilatory nitrate reductase catalytic subunit: BJI67_10285.
(2) Nitrite => Ammonia. Ammonia + 3 NAD+ + 2 H2O <=> Nitrite + 3 NADH + 3 H+ (R00787, EC 1.7.1.4). Catalysed by nitrite reductase [NAD(P)H] small subunit: BJI67_10290; nitrite reductase [NAD(P)H] large subunit: BJI67_02005, BJI67_10295. Alternatively: Ammonia + 3 NADP+ + 2 H2O <=> Nitrite + 3 NADPH + 3 H+ (R00789, EC 1.7.1.4). Catalysed by nitrite reductase [NAD(P)H] small subunit: BJI67_10290; nitrite reductase [NAD(P)H] large subunit: BJI67_02005, BJI67_10295.

Further reactions
- Nitrogen => Ammonia. 16 ATP + Nitrogen + 8 Reduced ferredoxin + 8 H+ + 16 H2O <=> 16 Orthophosphate + 16 ADP + 8 Oxidized ferredoxin + 2 Ammonia + Hydrogen (R05185, EC 1.18.6.1). Catalysed by nitrogenase molybdenum-iron protein alpha chain: BJI67_04205; nitrogenase iron protein NifH: BJI67_04200; nitrogenase molybdenum-iron protein beta chain: BJI67_04210.

Modules complete in this genome
- Assimilatory nitrate reduction, nitrate => ammonia (M00531)
- Nitrogen fixation, nitrogen => ammonia (M00175)
